One subsystem of AGORA2 Enterococcus faecalis Merz204, a genome-scale metabolic model of Enterococcus faecalis Merz204, version 2.01: 11 reactions and 9 genes.

- ATP + NAD+ => ADP + H+ + NADP+ in the cytosol. NAD Kinase (EC 2.7.1.23), encoded by WU7_RS14660. Rhea 18632; KEGG R00104; MetaNetX MNXR101882.
- dTTP + NAD+ => dTDP + H+ + NADP+ in the cytosol. NAD kinase (dTTP) (EC 2.7.1.23), encoded by WU7_RS14660. MetaNetX MNXR94325.
- Hydrogen peroxide + H+ + NADH => 2 H2O + NAD+ in the cytosol. NADH peroxidase, encoded by WU7_RS12440.
- phosphate + N-Ribosylnicotinamide <=> H+ + Nicotinamide + alpha-D-Ribose 1-phosphate in the cytosol. Purine-Nucleoside Phosphorylase (EC 2.4.2.-, 2.4.2.1), encoded by (WU7_RS04395 or WU7_RS04400) or WU7_RS04395. KEGG R02294; MetaNetX MNXR103048.
- H2O + Nicotinamide => Nicotinate + Ammonium in the cytosol. nicotinamidase (EC 3.5.1.19), encoded by WU7_RS17375. MetaNetX MNXR83458.
- H+ + Nicotinate + 5-Phospho-alpha-D-ribose 1-diphosphate => Nicotinate D-ribonucleotide + Diphosphate in the cytosol. NAPRTase (EC 2.4.2.11), encoded by WU7_RS14465. MetaNetX MNXR101910.
- ATP + H+ + Nicotinate D-ribonucleotide => Deamino-NAD+ + Diphosphate in the cytosol. Nicotinate-Nucleotide Adenylyltransferase (EC 2.7.7.1, 2.7.7.18), encoded by 1169249.3.2357_4.peg. Rhea 22863; KEGG R03005; MetaNetX MNXR101978.
- ATP + Deamino-NAD+ + Ammonium => AMP + H+ + NAD+ + Diphosphate in the cytosol. NAD synthase (nh3) (EC 6.3.1.5, 6.3.5.1), encoded by 1169249.3.2174.peg. Rhea 21191; KEGG R00189; MetaNetX MNXR101897.
- 5,6-Dimethylbenzimidazole + Nicotinate D-ribonucleotide => N1-(5-Phospho-alpha-D-ribosyl)-5,6-dimethylbenzimidazole + H+ + Nicotinate in the cytosol. Nicotinate-nucleotide dimethylbenzimidazole phosphoribosyltransferase (EC 2.4.2.21), no gene assigned. MetaNetX MNXR3837.
- H+ + Nicotinate + alpha-D-Ribose 1-phosphate <=> Nicotinate D-ribonucleoside + phosphate in the cytosol. nucleotide phosphatase (EC 2.4.2.1), encoded by WU7_RS04395 or WU7_RS04400. MetaNetX MNXR3856.
- H2O + Nicotinate D-ribonucleotide => Nicotinate D-ribonucleoside + phosphate in the cytosol. Nicotinate D-Ribonucleotide Phosphohydrolase (EC 3.1.3.-, 3.1.3.5), encoded by WU7_RS03970. Rhea 30938; KEGG R03346; MetaNetX MNXR102027.

Subsystem: NAD metabolism